762967.3 (emmamglass/ProbioticsAndWomensHealth): genome-scale metabolic model of Sutterella parvirubra YIT 11816
File 762967.3.sbml in the GitHub repository emmamglass/ProbioticsAndWomensHealth.

The model has 881 reactions, 1016 metabolites and 653 genes. Metabolites by compartment: cytosol 964, extracellular 52.
The model file names no subsystems; reactions are grouped by the subsystem or pathway that their identifiers have in BiGG, VMH, KEGG or MetaCyc, so a group may be only a fragment of its pathway.

Subsystems (reactions, genes):
- Reactions with no subsystem: 85, 68
- Purine metabolism: 69, 79
- Exchange and demand reactions: 53, 0
- Transport: 45, 0
- Fatty acid biosynthesis: 43, 21
- Pyrimidine metabolism: 39, 37
- Lipopolysaccharide biosynthesis: 19, 21
- Metabolism of xenobiotics by cytochrome P450: 19, 1
- Glycolysis / Gluconeogenesis: 18, 22
- Glycine, serine and threonine metabolism: 17, 17
- Ubiquinone and other terpenoid-quinone biosynthesis: 16, 15
- Arginine and proline metabolism: 16, 13
- Porphyrin and chlorophyll metabolism: 15, 21
- Cysteine and methionine metabolism: 15, 15
- Glycerophospholipid metabolism: 14, 18
- Folate biosynthesis: 14, 11
- Phenylalanine, tyrosine and tryptophan biosynthesis: 14, 25
- One carbon pool by folate: 13, 9
- Pantothenate and CoA biosynthesis: 11, 9
- Nicotinate and nicotinamide metabolism: 11, 13
- Alanine, aspartate and glutamate metabolism: 11, 18
- Terpenoid backbone biosynthesis: 11, 10
- Valine, leucine and isoleucine biosynthesis: 11, 7
- Vitamin B6 metabolism: 10, 9
- Phenylalanine metabolism: 10, 25
- Thiamine metabolism: 10, 11
- Pentose phosphate pathway: 10, 10
- Valine, leucine and isoleucine degradation: 9, 6
- Pyruvate metabolism: 9, 9
- Amino sugar and nucleotide sugar metabolism: 8, 6
- Tryptophan metabolism: 8, 5
- Fructose and mannose metabolism: 8, 10
- Biotin metabolism: 7, 7
- Methane metabolism: 7, 9
- Riboflavin metabolism: 7, 6
- Histidine metabolism: 7, 8
- Fatty acid elongation: 6, 1
- Lysine biosynthesis: 6, 11
- Sulfur metabolism: 6, 14
- Peptidoglycan biosynthesis: 6, 8
- Nitrogen metabolism: 6, 14
- Chloroalkane and chloroalkene degradation: 6, 4
- Glucosinolate biosynthesis: 6, 1
- Glutathione metabolism: 5, 4
- Glycerolipid metabolism: 5, 8
- Fluorobenzoate degradation: 5, 3
- Chlorocyclohexane and chlorobenzene degradation: 5, 3
- Propanoate metabolism: 5, 7
- Carotenoid biosynthesis: 5, 1
- Limonene and pinene degradation: 4, 4
- Fatty Acid Degradation: 4, 4
- Pentose and glucuronate interconversions: 4, 6
- Streptomycin biosynthesis: 4, 4
- Selenocompound metabolism: 4, 11
- Xylene degradation: 4, 3
- Starch and sucrose metabolism: 4, 3
- Citrate cycle (TCA cycle): 3, 36
- Glyoxylate and dicarboxylate metabolism: 3, 10
- Benzoate degradation: 3, 6
- beta-Alanine metabolism: 3, 4
- Phosphonate and phosphinate metabolism: 3, 3
- Monoterpenoid biosynthesis: 3, 1
- D-Glutamine and D-glutamate metabolism: 3, 4
- Nitrotoluene degradation: 3, 2
- Aminobenzoate degradation: 3, 3
- Inositol phosphate metabolism: 3, 2
- Drug metabolism - other enzymes: 3, 3
- Cyanoamino acid metabolism: 3, 2
- S-methyl-5'-thioadenosine degradation III: 2, 4
- molybdenum cofactor biosynthesis: 2, 8
- Carbon fixation in photosynthetic organisms: 2, 2
- Aminoacyl-tRNA biosynthesis: 2, 3
- D-Alanine metabolism: 2, 3
- Butirosin and neomycin biosynthesis: 2, 1
- Butanoate metabolism: 2, 2
- Lysine degradation: 2, 1
- Taurine and hypotaurine metabolism: 2, 2
- pyoverdine I biosynthesis: 2, 0
- cyanate degradation: 1, 3
- Biosynthesis of type II polyketide products: 1, 1
- Geraniol degradation: 1, 1
- unsaturated, even numbered fatty acid beta-oxidation: 1, 1
- fatty acid beta-oxidation II (peroxisome): 1, 1
- Steroid degradation: 1, 2
- Drug metabolism - cytochrome P450: 1, 1
- base-degraded thiamine salvage: 1, 1
- Biosynthesis of ansamycins: 1, 1
- Caprolactam degradation: 1, 1
- Styrene degradation: 1, 1
- beta-alanine biosynthesis II: 1, 1
- superpathway of (Kdo)2-lipid A biosynthesis: 1, 1
- Biosynthesis of unsaturated fatty acids: 1, 4
- Ascorbate and aldarate metabolism: 1, 2
- Galactose metabolism: 1, 1
- Synthesis and degradation of ketone bodies: 1, 1
- Phenylpropanoid biosynthesis: 1, 1
- Kdo transfer to lipid IVA III (Chlamydia): 1, 1
- Sphingolipid metabolism: 1, 1
- Steroid hormone biosynthesis: 1, 1
- glycerol degradation V: 1, 1
- N-Glycan biosynthesis: 1, 1
- enterobacterial common antigen biosynthesis: 1, 1
- D-Arginine and D-ornithine metabolism: 1, 1
- Tyrosine metabolism: 1, 1
- Tropane, piperidine and pyridine alkaloid biosynthesis: 1, 0
- superpathway of branched chain amino acid biosynthesis: 1, 0
- L-valine degradation I: 1, 0
- superpathway of phospholipid biosynthesis I (bacteria): 1, 0
- assimilatory sulfate reduction II: 1, 0
- iron reduction and absorption: 1, 0
- nitrate reduction I (denitrification): 1, 0
- nitrogen fixation I (ferredoxin): 1, 0
- nitrite-dependent anaerobic methane oxidation: 1, 0
- nitrogen fixation II (flavodoxin): 1, 0

Biomass reaction Biomass Reaction: 0.4 Protein biosynthesis + 0.15 RNA transcription + 0.05 DNA replication + 0.05 Lipid + 0.2 Cofactor Pool + 20 H2O + 20 ATP => Biomass + 20 ADP + 20 Phosphate